A KEGG organism pathway
Organism: Streptomyces hygroscopicus subsp. jinggangensis 5008 (Prokaryotes > Bacteria > Actinomycetota > Streptomyces)
Genes are placed on KEGG's reference pathway by orthology. The organism may not use every step.

## Reaction sequence 1
1. beta-D-Glucose 6-phosphate => D-Glucono-1,5-lactone 6-phosphate. beta-D-Glucose 6-phosphate + NADP+ <=> D-Glucono-1,5-lactone 6-phosphate + NADPH + H+ (R02736, EC 1.1.1.363, 1.1.1.49). Catalysed by glucose-6-phosphate 1-dehydrogenase: SHJG_3385, SHJG_7575, SHJG_2470. Alternatively: beta-D-Glucose 6-phosphate + NAD+ <=> D-Glucono-1,5-lactone 6-phosphate + NADH + H+ (R10907, EC 1.1.1.363). Catalysed by glucose-6-phosphate 1-dehydrogenase: SHJG_3385, SHJG_7575, SHJG_2470.
2. D-Glucono-1,5-lactone 6-phosphate => 6-Phospho-D-gluconate. D-Glucono-1,5-lactone 6-phosphate + H2O <=> 6-Phospho-D-gluconate (R02035, EC 3.1.1.31). Catalysed by 6-phosphogluconolactonase: SHJG_3387; 6-phosphogluconolactonase: SHJG_8049.
3. 6-Phospho-D-gluconate => D-Ribulose 5-phosphate. 6-Phospho-D-gluconate + NADP+ <=> D-Ribulose 5-phosphate + CO2 + NADPH + H+ (R01528, EC 1.1.1.44). Catalysed by 6-phosphogluconate dehydrogenase: SHJG_5193, SHJG_7834, SHJG_7572. Alternatively: 6-Phospho-D-gluconate + NAD+ <=> D-Ribulose 5-phosphate + CO2 + NADH + H+ (R10221, EC 1.1.1.343). Catalysed by 6-phosphogluconate dehydrogenase: SHJG_5193, SHJG_7834, SHJG_7572.
4. D-Ribulose 5-phosphate <=> D-Xylulose 5-phosphate (R01529, EC 5.1.3.1). Catalysed by ribulose-phosphate 3-epimerase: SHJG_2896.
5. From the product of step 3: D-Ribulose 5-phosphate <=> D-Ribose 5-phosphate. D-Ribose 5-phosphate <=> D-Ribulose 5-phosphate (R01056, EC 5.3.1.6). Catalysed by ribose 5-phosphate isomerase B: SHJG_4121, SHJG_2244.
6. D-Ribose 5-phosphate + D-Xylulose 5-phosphate <=> Sedoheptulose 7-phosphate + D-Glyceraldehyde 3-phosphate. Sedoheptulose 7-phosphate + D-Glyceraldehyde 3-phosphate <=> D-Ribose 5-phosphate + D-Xylulose 5-phosphate (R01641, EC 2.2.1.1). Catalysed by transketolase: SHJG_7455, SHJG_3383, SHJG_7577, SHJG_7681, SHJG_7682.
7. Sedoheptulose 7-phosphate + D-Glyceraldehyde 3-phosphate <=> D-Erythrose 4-phosphate + D-Fructose 6-phosphate (R08575, EC 2.2.1.2). Catalysed by transaldolase: SHJG_3384, SHJG_7576.
8. D-Erythrose 4-phosphate + D-Xylulose 5-phosphate <=> D-Fructose 6-phosphate + D-Glyceraldehyde 3-phosphate. D-Fructose 6-phosphate + D-Glyceraldehyde 3-phosphate <=> D-Erythrose 4-phosphate + D-Xylulose 5-phosphate (R01067, EC 2.2.1.1). Catalysed by transketolase: SHJG_7455, SHJG_3383, SHJG_7577, SHJG_7681, SHJG_7682.
9. D-Fructose 6-phosphate <=> alpha-D-Glucose 6-phosphate. alpha-D-Glucose 6-phosphate <=> D-Fructose 6-phosphate (R13199, EC 5.3.1.9). Catalysed by glucose-6-phosphate isomerase: SHJG_3397, SHJG_7573.
10. alpha-D-Glucose 6-phosphate <=> beta-D-Glucose 6-phosphate (R02739, EC 5.3.1.9). Catalysed by glucose-6-phosphate isomerase: SHJG_3397, SHJG_7573.

## Reaction sequence 2 (genes listed for only part of it)
1. D-Ribulose 5-phosphate + Formaldehyde <=> D-arabino-Hex-3-ulose 6-phosphate. Reaction R05338. No gene is listed for this step.
2. D-arabino-Hex-3-ulose 6-phosphate <=> D-Fructose 6-phosphate. Reaction R05339. No gene is listed for this step.
3. D-Fructose 6-phosphate => D-Fructose 1,6-bisphosphate. ATP + D-Fructose 6-phosphate <=> ADP + D-Fructose 1,6-bisphosphate (R00756, EC 2.7.1.11). Catalysed by ATP-dependent phosphofructokinase / diphosphate-dependent phosphofructokinase: SHJG_6502, SHJG_3602, SHJG_2653.
4. D-Fructose 1,6-bisphosphate <=> D-Glyceraldehyde 3-phosphate. D-Fructose 1,6-bisphosphate <=> Glycerone phosphate + D-Glyceraldehyde 3-phosphate (R01068, EC 4.1.2.13). Catalysed by fructose-bisphosphate aldolase, class II: SHJG_5386, SHJG_2507.

## Further reactions
- 2-Dehydro-3-deoxy-6-phospho-D-gluconate <=> D-Glyceraldehyde 3-phosphate + Pyruvate (R05605, EC 4.1.2.14). Catalysed by 2-dehydro-3-deoxyphosphogluconate aldolase / (4S)-4-hydroxy-2-oxoglutarate aldolase: SHJG_0241, SHJG_8431, SHJG_3788.
- D-Ribose 5-phosphate <=> 5-Phospho-alpha-D-ribose 1-diphosphate. ATP + D-Ribose 5-phosphate <=> AMP + 5-Phospho-alpha-D-ribose 1-diphosphate (R01049, EC 2.7.6.1). Catalysed by ribose-phosphate pyrophosphokinase: SHJG_4595.
- 2-Dehydro-3-deoxy-D-gluconate => 2-Dehydro-3-deoxy-6-phospho-D-gluconate. ATP + 2-Dehydro-3-deoxy-D-gluconate <=> ADP + 2-Dehydro-3-deoxy-6-phospho-D-gluconate (R01541, EC 2.7.1.45). Catalysed by 2-dehydro-3-deoxygluconokinase: SHJG_0239, SHJG_6093, SHJG_8433.
- D-Xylulose 5-phosphate => D-Glyceraldehyde 3-phosphate. D-Xylulose 5-phosphate + Orthophosphate <=> Acetyl phosphate + D-Glyceraldehyde 3-phosphate + H2O (R01621, EC 4.1.2.9). Catalysed by xylulose-5-phosphate/fructose-6-phosphate phosphoketolase: SHJG_1819.
- D-Fructose 6-phosphate <=> D-Fructose 1,6-bisphosphate. Diphosphate + D-Fructose 6-phosphate <=> Orthophosphate + D-Fructose 1,6-bisphosphate (R00764, EC 2.7.1.90). Catalysed by ATP-dependent phosphofructokinase / diphosphate-dependent phosphofructokinase: SHJG_6502, SHJG_3602, SHJG_2653.
- D-Fructose 1,6-bisphosphate => D-Fructose 6-phosphate. D-Fructose 1,6-bisphosphate + H2O <=> D-Fructose 6-phosphate + Orthophosphate (R00762, EC 3.1.3.11). Catalysed by fructose-1,6-bisphosphatase II: SHJG_6144.
- alpha-D-Glucose 6-phosphate <=> beta-D-Fructose 6-phosphate (R02740, EC 5.3.1.9). Catalysed by glucose-6-phosphate isomerase: SHJG_3397, SHJG_7573.
- D-Gluconic acid => 6-Phospho-D-gluconate. ATP + D-Gluconic acid <=> ADP + 6-Phospho-D-gluconate (R01737, EC 2.7.1.12). Catalysed by gluconokinase: SHJG_3123, SHJG_2471.
- D-Ribose <=> D-Ribose 5-phosphate. ATP + D-Ribose <=> ADP + D-Ribose 5-phosphate (R01051, EC 2.7.1.15). Catalysed by ribokinase: SHJG_4249, SHJG_3508.
- alpha-D-Ribose 1-phosphate <=> D-Ribose 5-phosphate (R01057, EC 5.4.2.2). Catalysed by phosphoglucomutase: SHJG_1995.
- 2-Deoxy-D-ribose 5-phosphate <=> D-Glyceraldehyde 3-phosphate. 2-Deoxy-D-ribose 5-phosphate <=> D-Glyceraldehyde 3-phosphate + Acetaldehyde (R01066, EC 4.1.2.4). Catalysed by deoxyribose-phosphate aldolase: SHJG_6027.
- Deoxyribose <=> 2-Deoxy-D-ribose 5-phosphate. 2-Deoxy-D-ribose 5-phosphate + ADP <=> Deoxyribose + ATP (R02750, EC 2.7.1.15). Catalysed by ribokinase: SHJG_4249, SHJG_3508.

## Compounds on the reference map, across all species
Pyruvate; D-Glucose; D-Fructose 6-phosphate; D-Ribose 5-phosphate; D-Glyceraldehyde 3-phosphate; 5-Phospho-alpha-D-ribose 1-diphosphate; D-Ribose; 3-Phospho-D-glycerate; D-Glucono-1,5-lactone; D-Ribulose 5-phosphate; 2-Dehydro-3-deoxy-D-gluconate; beta-D-Glucose; D-Xylulose 5-phosphate; D-Gluconic acid; D-Glycerate; D-Erythrose 4-phosphate; 6-Phospho-D-gluconate; D-Fructose 1,6-bisphosphate; D-Glyceraldehyde; alpha-D-Ribose 1-phosphate; 2-Phospho-D-glycerate; alpha-D-Glucose 6-phosphate; 2-Deoxy-D-ribose 1-phosphate; 2-Deoxy-D-ribose 5-phosphate; D-Ribose 1,5-bisphosphate; beta-D-Glucose 6-phosphate; D-Ribulose 1,5-bisphosphate; 6-Phospho-2-dehydro-D-gluconate; D-Glucono-1,5-lactone 6-phosphate; Deoxyribose; Sedoheptulose; 2-Amino-2-deoxy-D-gluconate; 2-Dehydro-3-deoxy-6-phospho-D-gluconate; Sedoheptulose 7-phosphate; D-arabino-Hex-3-ulose 6-phosphate; 2-Keto-D-gluconic acid; D-Glucosaminate-6-phosphate

Name of this pathway: Pentose phosphate pathway - Streptomyces hygroscopicus subsp. jinggangensis 5008
KEGG pathway shy00030
Class: Metabolism > Carbohydrate metabolism

The pentose phosphate pathway is a process of glucose turnover that produces NADPH as reducing equivalents and pentoses as essential parts of nucleotides. There are two different phases in the pathway. One is irreversible oxidative phase in which glucose-6P is converted to ribulose-5P by oxidative decarboxylation, and NADPH is generated. The other is reversible non-oxidative phase in which phosphorylated sugars are interconverted to generate xylulose-5P, ribulose-5P, and ribose-5P. Phosphoribosyl pyrophosphate (PRPP) formed from ribose-5P is an activated compound used in the biosynthesis of histidine and purine/pyrimidine nucleotides. This pathway map also shows the Entner-Doudoroff pathway where 6-P-gluconate is dehydrated and then cleaved into pyruvate and glyceraldehyde-3P.

## Modules complete in this genome
- Pentose phosphate pathway (Pentose phosphate cycle) (M00004)
- PRPP biosynthesis, ribose-5P => PRPP (M00005)
- Pentose phosphate pathway, oxidative phase, glucose-6P => ribulose-5P (M00006)
- Pentose phosphate pathway, non-oxidative phase, fructose-6P => ribose-5P (M00007)

## Related pathways
- Glycolysis / Gluconeogenesis; Pentose and glucuronate interconversions; Galactose metabolism; Purine metabolism; Pyrimidine metabolism; Histidine metabolism; Glyoxylate and dicarboxylate metabolism; Vitamin B6 metabolism
